Isoquinoline alkaloid biosynthesis in Staphylococcus epidermidis (strain ATCC 12228)
Subsystem of Path2Models BMID000000141692, a genome-scale metabolic model of Staphylococcus epidermidis (strain ATCC 12228). It holds 2 reactions and 1 gene.
The model assigns no subsystems; reactions are grouped by the KEGG pathway of their KEGG reaction, so a group may be only a fragment of its pathway. Arrows are two-way because the pipeline did not curate directions.

1. L-tyrosine:2-oxoglutarate aminotransferase, EC 2.6.1.1, 2.6.1.5, 2.6.1.57, 2.6.1.9
   2-oxoglutarate + L-tyrosine zwitterion ⇌ 3-(4-hydroxyphenyl)pyruvate + L-glutamate  (intracellular)
   Genes: SE0504
   KEGG R00734

2. L-Tyrosine:oxygen oxidoreductase (deaminating), EC 1.4.3.2
   H(+) + H2O + dioxygen + L-tyrosine zwitterion ⇌ H(+) + NH4(+) + 3-(4-hydroxyphenyl)pyruvate + hydrogen peroxide  (intracellular)
   Genes: SE0504
   KEGG R00729